Transport in Acutalibacter muris KB18
Subsystem of EMBL GEMs Acutalibacter muris KB18, a genome-scale metabolic model of Acutalibacter muris KB18. It holds 51 reactions and 47 genes.
The model file names no subsystems; reactions are grouped by the subsystem or pathway that their identifiers have in BiGG, VMH, KEGG or MetaCyc, so a group may be only a fragment of its pathway.

1. 2 Phosphoglycolate transport inout via proton symport (2PGLYCt6)
   H+ [extracellular space] + 2-Phosphoglycolate [extracellular space] <-> 2-Phosphoglycolate [cytosol] + H+ [cytosol]

2. L-arabinose transport via proton symport (ARBt2r)
   L-Arabinose [extracellular space] + H+ [extracellular space] <-> L-Arabinose [cytosol] + H+ [cytosol]

3. Cadmium transport out via ABC system (CD2abc1), EC 3.6.3.46
   ATP [cytosol] + Cadmium [cytosol] + H2O [cytosol] -> ADP [cytosol] + H+ [cytosol] + Phosphate [cytosol] + Cadmium [extracellular space]
   Genes: WP_066537952.1

4. Citrate transport in via Mg complex (CITt10)
   Citrate [extracellular space] + H+ [extracellular space] + Magnesium [extracellular space] -> Citrate [cytosol] + H+ [cytosol] + Magnesium [cytosol]
   Genes: WP_066538861.1

5. Citrate transport in via Mn complex (CITt11)
   Citrate [extracellular space] + H+ [extracellular space] + Mn2+ [extracellular space] -> Citrate [cytosol] + H+ [cytosol] + Mn2+ [cytosol]
   Genes: WP_066538861.1

6. Citrate transport in via Ni complex (CITt12)
   Citrate [extracellular space] + H+ [extracellular space] + Nickel [extracellular space] -> Citrate [cytosol] + H+ [cytosol] + Nickel [cytosol]
   Genes: WP_066538861.1

7. Citrate transport in via Co complex (CITt13)
   Citrate [extracellular space] + Co2+ [extracellular space] + H+ [extracellular space] -> Citrate [cytosol] + Co2+ [cytosol] + H+ [cytosol]
   Genes: WP_066538861.1

8. Citrate transport in via Zn complex (CITt15)
   Citrate [extracellular space] + H+ [extracellular space] + Zinc [extracellular space] -> Citrate [cytosol] + H+ [cytosol] + Zinc [cytosol]
   Genes: WP_066538861.1

9. Cobalt transport via ABC system (COabc)
   ATP [cytosol] + H2O [cytosol] + Co2+ [extracellular space] -> ADP [cytosol] + Co2+ [cytosol] + H+ [cytosol] + Phosphate [cytosol]
   Genes: WP_066538113.1 and WP_066538124.1 and WP_066538127.1

10. COAt
   Coenzyme A [extracellular space] <-> Coenzyme A [cytosol]

11. D-alanine transport via proton symport (DALAt2r)
   D-Alanine [extracellular space] + H+ [extracellular space] <-> D-Alanine [cytosol] + H+ [cytosol]
   Genes: WP_084384348.1

12. Dodecanoate transport via proton symport (DDCAt2pp)
   Dodecanoate (n-C12:0) [periplasm] + H+ [periplasm] -> Dodecanoate (n-C12:0) [cytosol] + H+ [cytosol]

13. Dipeptide transport via ABC system  cgly (DIPEPabc15)
   ATP [cytosol] + H2O [cytosol] + Cys-Gly [extracellular space] -> ADP [cytosol] + Cys-Gly [cytosol] + H+ [cytosol] + Phosphate [cytosol]
   Genes: WP_066535171.1 and WP_066535863.1 and WP_066535866.1 and WP_066535871.1

14. D-serine transport via proton symport (DSERt2)
   H+ [extracellular space] + D-Serine [extracellular space] <-> H+ [cytosol] + D-Serine [cytosol]
   Genes: WP_084384348.1

15. Ethanolamine transport inout via proton symport (ETHAt6)
   Ethanolamine [extracellular space] + H+ [extracellular space] -> Ethanolamine [cytosol] + H+ [cytosol]
   Genes: WP_066540284.1

16. Ethanesulfonate transport via ABC system (ETHSabc)
   ATP [cytosol] + H2O [cytosol] + Ethanesulfonate [extracellular space] -> ADP [cytosol] + H+ [cytosol] + Phosphate [cytosol] + Ethanesulfonate [cytosol]

17. Iron (II) transport via ABC system (FE2abc)
   ATP [cytosol] + H2O [cytosol] + Fe2+ [extracellular space] -> ADP [cytosol] + Fe2+ [cytosol] + H+ [cytosol] + Phosphate [cytosol]
   Genes: WP_066535183.1 or WP_066535992.1 or WP_066538726.1 or (WP_066533612.1 and WP_066533614.1) or (WP_066533612.1 and WP_066535179.1)

18. Formate transport in via proton symport (FORt2)
   Formate [extracellular space] + H+ [extracellular space] -> Formate [cytosol] + H+ [cytosol]
   Genes: WP_066535262.1

19. Galactitol transport via PEP:Pyr PTS (GALTpts)
   Phosphoenolpyruvate [cytosol] + Galactitol [extracellular space] -> Galactitol 1-phosphate [cytosol] + Pyruvate [cytosol]

20. L-glutamate transport via ABC system (GLUabc), EC 3.6.3.21
   ATP [cytosol] + H2O [cytosol] + L-Glutamate [extracellular space] -> ADP [cytosol] + L-Glutamate [cytosol] + H+ [cytosol] + Phosphate [cytosol]
   Genes: WP_066539496.1 and WP_088364510.1

21. Glucan transport via ATP transporter (GLUCAN2abc)
   ATP [cytosol] + H2O [cytosol] + Beta-1,3/1,4-glucan (Barley, n=6, Glc beta1->3,4 Glc) [extracellular space] -> ADP [cytosol] + H+ [cytosol] + Phosphate [cytosol] + Beta-1,3/1,4-glucan (Barley, n=6, Glc beta1->3,4 Glc) [cytosol]

22. Glucan transport via ATP transporter (GLUCANabc)
   ATP [cytosol] + H2O [cytosol] + Beta-1,3/1,4-glucan (Barley, n=4, Glc beta1->3,4 Glc) [extracellular space] -> ADP [cytosol] + H+ [cytosol] + Phosphate [cytosol] + Beta-1,3/1,4-glucan (Barley, n=4, Glc beta1->3,4 Glc) [cytosol]

23. Hexadecanoate transport via proton symport (HDCAt2pp)
   H+ [periplasm] + Hexadecanoate (n-C16:0) [periplasm] -> H+ [cytosol] + Hexadecanoate (n-C16:0) [cytosol]
   Genes: WP_066539603.1

24. Isocitrate transport in via Mg complex (ICITt10)
   H+ [extracellular space] + Magnesium [extracellular space] + Isocitrate [extracellular space] -> H+ [cytosol] + Isocitrate [cytosol] + Magnesium [cytosol]
   Genes: WP_066538861.1

25. Inositol transport in via proton symport (INSTt2)
   H+ [extracellular space] + Myo-Inositol [extracellular space] <-> H+ [cytosol] + Myo-Inositol [cytosol]

26. Laminoribiose transport via ABC-transporter (LMN2abc)
   ATP [cytosol] + H2O [cytosol] + Laminaribiose [extracellular space] -> ADP [cytosol] + H+ [cytosol] + Phosphate [cytosol] + Laminaribiose [cytosol]

27. Malate HNa lactate antiporter (MALt10)
   L-Lactate [cytosol] + Sodium [cytosol] + 2 H+ [extracellular space] + L-Malate [extracellular space] -> 2 H+ [cytosol] + L-Malate [cytosol] + L-Lactate [extracellular space] + Sodium [extracellular space]
   Genes: WP_066534881.1

28. Maltose transport via ABC system (MALTabc), EC 3.6.3.19
   ATP [cytosol] + H2O [cytosol] + Maltose [extracellular space] -> ADP [cytosol] + H+ [cytosol] + Maltose [cytosol] + Phosphate [cytosol]
   Genes: WP_066539354.1 and WP_066541555.1 and WP_084384140.1

29. MALTHPabc
   ATP [cytosol] + H2O [cytosol] + Maltoheptaose [extracellular space] -> ADP [cytosol] + H+ [cytosol] + Maltoheptaose [cytosol] + Phosphate [cytosol]

30. Mannotetraose transport via ABC transporter (MANTTRabc)
   ATP [cytosol] + H2O [cytosol] + Mannotetraose [extracellular space] -> ADP [cytosol] + H+ [cytosol] + Phosphate [cytosol] + Mannotetraose [cytosol]

31. Magnesium transport in/out via permease (no H+) (MGt5)
   Magnesium [extracellular space] -> Magnesium [cytosol]
   Genes: WP_066540322.1

32. Ammonia ireversible transport (periplasm) (NH4tpp_1)
   H+ [periplasm] + Ammonium [periplasm] -> H+ [cytosol] + Ammonium [cytosol]
   Genes: WP_066539849.1

33. O-antigen unit (O5) translocase (OAO5t3pp)
   H+ [periplasm] + Undecaprenyl diphosphate galactose-rhamnose-mannose-abequose-acetyl [cytosol] -> H+ [cytosol] + Undecaprenyl diphosphate galactose-rhamnose-mannose-abequose-acetyl [periplasm]

34. O-antigen unit (O5) translocase (OAO5t3ex)
   Undecaprenyl diphosphate galactose-rhamnose-mannose-abequose-acetyl [periplasm] -> Undecaprenyl diphosphate galactose-rhamnose-mannose-abequose-acetyl [extracellular space]

35. Octadecanoate transport via proton symport (OCDCAt2pp)
   H+ [periplasm] + Octadecanoate (n-C18:0) [periplasm] -> H+ [cytosol] + Octadecanoate (n-C18:0) [cytosol]

36. PACt2r
   H+ [extracellular space] + Phenylacetic acid [extracellular space] <-> H+ [cytosol] + Phenylacetic acid [cytosol]

37. Phosphate transport via ABC system (PIabc), EC 3.6.3.27
   ATP [cytosol] + H2O [cytosol] + Phosphate [extracellular space] -> ADP [cytosol] + H+ [cytosol] + 2 Phosphate [cytosol]
   Genes: WP_066540187.1 or (WP_066540181.1 and WP_066540184.1 and WP_066540187.1 and WP_084384500.1)

38. Phosphate transport in/out via three Na+ symporter (PIt7)
   3 Sodium [extracellular space] + Phosphate [extracellular space] -> 3 Sodium [cytosol] + Phosphate [cytosol]
   Genes: WP_066538907.1

39. Raffinose transport in via proton symport (RAFFINt2)
   H+ [extracellular space] + Raffinose [extracellular space] -> H+ [cytosol] + Raffinose [cytosol]

40. Riboflavin transport in via proton symport (RIBFLVt2)
   H+ [extracellular space] + Riboflavin [extracellular space] -> H+ [cytosol] + Riboflavin [cytosol]
   Genes: WP_088364449.1

41. Ferredoxin:NAD oxidoreductase ( 2 protons traslocation) (RNF)
   3 H+ [cytosol] + Nicotinamide adenine dinucleotide [cytosol] + Ferredoxin (reduced form 4:2) [cytosol] -> Nicotinamide adenine dinucleotide - reduced [cytosol] + 2 H+ [extracellular space] + Ferredoxin (oxidized form 4:2) [cytosol]
   Genes: WP_066537843.1 and WP_066537846.1 and WP_066537849.1 and WP_066537852.1 and WP_066541821.1 and WP_084384613.1

42. Sulfur diffusion (St)
   Sulfur [extracellular space] <-> Sulfur [cytosol]
   Genes: none (spontaneous)

43. Uracil transport in via proton symport (URAt2)
   H+ [extracellular space] + Uracil [extracellular space] -> H+ [cytosol] + Uracil [cytosol]
   Genes: WP_066539120.1

44. Xylotriose ABC transport (XYL3abc)
   ATP [cytosol] + H2O [cytosol] + Xylotriose [extracellular space] -> ADP [cytosol] + H+ [cytosol] + Phosphate [cytosol] + Xylotriose [cytosol]
   Genes: WP_066538618.1 and WP_066538620.1 and WP_066538621.1 and WP_066538622.1 and WP_066538623.1

45. D-xylose transport via ABC system (XYLabc)
   ATP [cytosol] + H2O [cytosol] + D-Xylose [extracellular space] -> ADP [cytosol] + H+ [cytosol] + Phosphate [cytosol] + D-Xylose [cytosol]
   Genes: WP_066538618.1 and WP_066538620.1 and WP_066538621.1 and WP_066538622.1 and WP_066538623.1

46. Oligo-xylan ABC transport (XYLANabc)
   ATP [cytosol] + H2O [cytosol] + Xylan (4 backbone units, 1 glcur side chain) [extracellular space] -> ADP [cytosol] + H+ [cytosol] + Phosphate [cytosol] + Xylan (4 backbone units, 1 glcur side chain) [cytosol]
   Genes: WP_066538618.1 and WP_066538620.1 and WP_066538621.1 and WP_066538622.1 and WP_066538623.1

47. Xylobiose ABC transport (XYLBabc)
   ATP [cytosol] + H2O [cytosol] + Xylobiose [extracellular space] -> ADP [cytosol] + H+ [cytosol] + Phosphate [cytosol] + Xylobiose [cytosol]
   Genes: WP_066538618.1 and WP_066538620.1 and WP_066538621.1 and WP_066538622.1 and WP_066538623.1

48. Calcium efflux  via ABC system (CA2abc1), EC 3.6.3, 3.6.3.8
   ATP [cytosol] + Calcium [cytosol] + H2O [cytosol] -> ADP [cytosol] + H+ [cytosol] + Phosphate [cytosol] + Calcium [extracellular space]
   Genes: WP_066535405.1

49. Citrate transport in via Ca complex (CITt14)
   Calcium [extracellular space] + Citrate [extracellular space] + H+ [extracellular space] -> Calcium [cytosol] + Citrate [cytosol] + H+ [cytosol]
   Genes: WP_066538861.1

50. Copper transport via ABC system (Cuabc), EC 3.6.3.4
   ATP [cytosol] + H2O [cytosol] + Cu2+ [extracellular space] -> ADP [cytosol] + Cu2+ [cytosol] + H+ [cytosol] + Phosphate [cytosol]

51. Copper export via ATPase (Cut1), EC 3.6.3.4
   ATP [cytosol] + Cu2+ [cytosol] + H2O [cytosol] -> ADP [cytosol] + H+ [cytosol] + Phosphate [cytosol] + Cu2+ [extracellular space]
   Genes: WP_066539402.1

Genes: WP_066535405.1, WP_066537952.1, WP_066538861.1, WP_066538113.1, WP_066538124.1, WP_066538127.1, WP_066539402.1, WP_084384348.1, WP_066535171.1, WP_066535863.1, WP_066535866.1, WP_066535871.1, WP_066540284.1, WP_066535183.1, WP_066535992.1, WP_066538726.1, WP_066533612.1, WP_066533614.1, WP_066535179.1, WP_066535262.1, WP_066539496.1, WP_088364510.1, WP_066539603.1, WP_066534881.1, WP_066539354.1, WP_066541555.1, WP_084384140.1, WP_066540322.1, WP_066539849.1, WP_066540187.1, WP_066540181.1, WP_066540184.1, WP_084384500.1, WP_066538907.1, WP_088364449.1, WP_066537843.1, WP_066537846.1, WP_066537849.1, WP_066537852.1, WP_066541821.1, WP_084384613.1, WP_066539120.1, WP_066538618.1, WP_066538620.1, WP_066538621.1, WP_066538622.1, WP_066538623.1